One subsystem of 868129.3 (emmamglass/bacterialvaginosis_interactions), a genome-scale metabolic model of Prevotella bivia DSM 20514: 9 reactions and 4 genes.
The model file names no subsystems; reactions are grouped by the subsystem or pathway that their identifiers have in BiGG, VMH, KEGG or MetaCyc, so a group may be only a fragment of its pathway.
Identifiers like pdt:Prede_0441 are KEGG genes, often of other species, which seem to stand in for this genome's matching genes.

reaction | equation | compartment | EC | gene rule | PMID
Valine Transaminase | L-Valine + 2-Oxoglutarate <=> 3-Methyl-2-oxobutanoate + L-Glutamate | cytosol | 2.6.1.42, 2.6.1.6 | pdt:Prede_0441 | -
Isoleucine Transaminase | L-Isoleucine + 2-Oxoglutarate <=> 3MOP + L-Glutamate | cytosol | 2.6.1.42 | pdt:Prede_0441 | -
BRANCHED-CHAINAMINOTRANSFERLEU-RXN | L-Leucine + 2-Oxoglutarate <=> 4MOP + L-Glutamate | cytosol | 2.6.1.42, 2.6.1.6, 2.6.1.67 | pdt:Prede_0441 | -
3-methyl-2-oxobutanoate dehydrogenase, 4-Methyl-2-oxopentanoate transforming | TPP + H+ + 4MOP <=> 3-Methyl-1-hydroxybutyl-TPP + CO2 | cytosol | 1.2.4.4 | stq:Spith_2022 | -
3-methyl-2-oxobutanoate dehydrogenase, 3-Methyl-2-oxopentanoate transforming | TPP + H+ + 3MOP <=> 2-Methyl-1-hydroxybutyl-TPP + CO2 | cytosol | 1.2.4.4 | stq:Spith_2022 | -
3-methyl-2-oxobutanoate dehydrogenase | TPP + H+ + 3-Methyl-2-oxobutanoate <=> CO2 + 2-Methyl-1-hydroxypropyl-TPP | cytosol | 1.2.4.4 | stq:Spith_2022 | -
3-methyl-2-oxobutanoate dehydrogenase, 2-Methyl-1-hydroxypropyl-ThPP transforming | 2-Methyl-1-hydroxypropyl-TPP + Lipoamide <=> TPP + S-(2-Methylpropionyl)-dihydrolipoamide | cytosol | 1.2.4.4 | stq:Spith_2022 | -
Propionyl-Coa Carboxylase | Propionyl-CoA + ATP + H2CO3 => D-methylmalonyl-CoA + ADP + Phosphate + H+ | cytosol | 6.4.1.3 | azq:G3580_17005 | -
Isovaleryl-Coa Dehydrogenase | Isovaleryl-CoA + FAD <=> Dimethylacryloyl-CoA + FADH2 | cytosol | 1.3.8.4, 1.3.99.10, 1.3.99.3 | laj:A0128_11770 | -

Subsystem: Valine, leucine and isoleucine degradation